De Novo Triacylglycerol Biosynthesis TG(18:0/18:0/18:4(6Z,9Z,12Z,15Z)) (SMP0089819, PW090839)

Organism: Rattus norvegicus
Category: Metabolic

Summary:
A triglyceride (TG, triacylglycerol, TAG, or triacylglyceride) is an ester derived from glycerol and three fatty acids. Triglycerides are the main constituents of body fat in humans and other animals, as well as vegetable fat. They are also present in the blood to enable the bidirectional transference of adipose fat and blood glucose from the liver, and are a major component of human skin oils (Wikipedia). De novo biosynthesis of triglycerides is also known as the phosphatidic acid pathway, and it is mainly associated with the liver and adipose tissue. All membrane-localized enzymes are coloured dark green in the image. First, dihydroxyacetone phosphate (or glycerone phosphate) from glycolysis is used by the cytosolic enzyme glycerol-3-phosphate dehydrogenase [NAD(+)] to synthesize sn-glycerol 3-phosphate. Second, the mitochondrial outer membrane enzyme glycerol-3-phosphate acyltransferase esterifies an acyl-group to the sn-1 position of sn-glycerol 3-phosphate to form 1-acyl-sn-glycerol 3-phosphate (lysophosphatidic acid or LPA). The next three steps are localized to the endoplasmic reticulum membrane. The enzyme 1-acyl-sn-glycerol-3-phosphate acyltransferase converts LPA into phosphatidic acid (1,2-diacyl-sn-glycerol 3-phosphate) by esterifying an acyl-group to the sn-2 position of the glycerol backbone. Next, magnesium-dependent phosphatidate phosphatase catalyzes the conversion of phosphatidic acid into diacylglycerol. Last, the enzyme diacylglycerol O-acyltransferase synthesizes triacylglycerol from diacylglycerol and a fatty acyl-CoA.

Reactions and transport:
1. NADH + Dihydroxyacetone phosphate + Hydrogen Ion => NAD + Glycerol 3-phosphate; catalyst: Glycerol-3-phosphate dehydrogenase [NAD(+)], cytoplasmic (Gpd1l)
2. Stearoyl-CoA + Glycerol 3-phosphate => Coenzyme A + LPA(18:0/0:0); catalyst: Glycerol-3-phosphate acyltransferase 2, mitochondrial (Gpat2)
3. Transport: LPA(18:0/0:0) [Mitochondrial Outer Membrane] => LPA(18:0/0:0) [Endoplasmic Reticulum Membrane]
4. Stearoyl-CoA + LPA(18:0/0:0) => Coenzyme A + PA(18:0/18:0); catalyst: 1-acylglycerol-3-phosphate O-acyltransferase 1
5. Water + PA(18:0/18:0) => DG(18:0/18:0/0:0) + Phosphate; catalyst: Lipin 2
6. DG(18:0/18:0/0:0) + Stearidonoyl-CoA => Coenzyme A + TG(18:0/18:0/18:4(6Z,9Z,12Z,15Z)); catalyst: Diacylglycerol O-acyltransferase (Dgat1)

Linked pathways:
Glycolysis via Dihydroxyacetone phosphate

Proteins:
Glycerol-3-phosphate dehydrogenase [NAD(+)] (Gpd1l, D3ZAP9); Glycerol-3-phosphate acyltransferase 2, mitochondrial (Gpat2, D3ZI76); 1-acylglycerol-3-phosphate O-acyltransferase 1; Lipin 2; Diacylglycerol O-acyltransferase 1 (Dgat1, Q9ERM3)

Metabolites:
Coenzyme A; DG(18:0/18:0/0:0); Dihydroxyacetone phosphate; Glycerol 3-phosphate; Hydrogen Ion; LPA(18:0/0:0); NAD; NADH; PA(18:0/18:0); Phosphate; Stearidonoyl-CoA; Stearoyl-CoA; TG(18:0/18:0/18:4(6Z,9Z,12Z,15Z)); Water